bin79.mdl (vicru93/Community-scale-metabolic-modelling-in-AD): Cysteine and methionine metabolism
Organism: an organism or community that the file does not name
10 reactions and 24 genes.
The model file names no subsystems; reactions are grouped by the subsystem or pathway that their identifiers have in BiGG, VMH, KEGG or MetaCyc, so a group may be only a fragment of its pathway.

reaction | equation | compartment | EC | gene rule | PMID
rxn00423_c0: acetyl-CoA:L-serine O-acetyltransferase | Acetyl-CoA + L-Serine → CoA + O-Acetyl-L-serine | cytosol | 2.3.1.30 | bin79.fa_assembly.RAST.CDS.1079_mRNA and bin79.fa_assembly.RAST.CDS.1150_mRNA and bin79.fa_assembly.RAST.CDS.1079 and bin79.fa_assembly.RAST.CDS.1150 | -
rxn00649_c0: O3-acetyl-L-serine:hydrogen-sulfide 2-amino-2-carboxyethyltransferase | H2S + O-Acetyl-L-serine → Acetate + L-Cysteine | cytosol | 2.5.1.65, 2.5.1.47 | bin79.fa_assembly.RAST.CDS.1202 and bin79.fa_assembly.RAST.CDS.1202_mRNA and bin79.fa_assembly.RAST.CDS.1080_mRNA and bin79.fa_assembly.RAST.CDS.1080 | -
rxn00647_c0: L-Cysteine:2-oxoglutarate aminotransferase | 2-Oxoglutarate + L-Cysteine ⇌ L-Glutamate + Mercaptopyruvate | cytosol | 2.6.1.3, 2.6.1.1 | bin79.fa_assembly.RAST.CDS.119 and bin79.fa_assembly.RAST.CDS.119_mRNA | -
rxn01757_c0: L-Cysteate:2-oxoglutarate aminotransferase | 2-Oxoglutarate + L-Cysteate ⇌ L-Glutamate + 3-Sulfopyruvate | cytosol | 2.6.1.1 | bin79.fa_assembly.RAST.CDS.119 and bin79.fa_assembly.RAST.CDS.119_mRNA | -
rxn01022_c0: S-methyl-5'-thioadenosine:phosphate S-methyl-5-thio-alpha-D-ribosyl-transferase | Phosphate + 5-Methylthioadenosine ⇌ Adenine + methylthioribose-1-phosphate | cytosol | 2.4.2.28 | bin79.fa_assembly.RAST.CDS.1125_mRNA and bin79.fa_assembly.RAST.CDS.1125 | -
rxn00141_c0: S-Adenosyl-L-homocysteine hydrolase | H2O + S-Adenosyl-homocysteine → Homocysteine + Adenosine | cytosol | 3.3.1.1 | bin79.fa_assembly.RAST.CDS.1528_mRNA and bin79.fa_assembly.RAST.CDS.1528 and bin79.fa_assembly.RAST.CDS.375 and bin79.fa_assembly.RAST.CDS.375_mRNA | -
rxn00693_c0: 5-Methyltetrahydrofolate:L-homocysteine S-methyltransferase | Homocysteine + 5-Methyltetrahydrofolate ⇌ L-Methionine + Tetrahydrofolate | cytosol | 2.1.1.13 | bin79.fa_assembly.RAST.CDS.741 and bin79.fa_assembly.RAST.CDS.741_mRNA | -
rxn00126_c0: ATP:L-methionine S-adenosyltransferase | H2O + ATP + L-Methionine → Phosphate + PPi + S-Adenosyl-L-methionine + H+ | cytosol | 2.5.1.6 | bin79.fa_assembly.RAST.CDS.1674 and bin79.fa_assembly.RAST.CDS.1674_mRNA | -
rxn06077_c0: L-methionine:oxidized-thioredoxin S-oxidoreductase | H2O + L-Methionine + trdox ⇌ L-Methionine S-oxide + trdrd | cytosol | 1.8.4.13, 1.8.4.14 | bin79.fa_assembly.RAST.CDS.1742_mRNA and bin79.fa_assembly.RAST.CDS.1779 and bin79.fa_assembly.RAST.CDS.1779_mRNA and bin79.fa_assembly.RAST.CDS.1742 | -
rxn01021_c0: Methylthioadenosine methylthioribohydrolase | H2O + 5-Methylthioadenosine → 5-Methylthio-D-ribose + Adenine | cytosol | 3.2.2.9, 3.2.2.16 | - | -

Genes: bin79.fa_assembly.RAST.CDS.1079_mRNA, bin79.fa_assembly.RAST.CDS.1150_mRNA, bin79.fa_assembly.RAST.CDS.1079, bin79.fa_assembly.RAST.CDS.1150, bin79.fa_assembly.RAST.CDS.1202, bin79.fa_assembly.RAST.CDS.1202_mRNA, bin79.fa_assembly.RAST.CDS.1080_mRNA, bin79.fa_assembly.RAST.CDS.1080, bin79.fa_assembly.RAST.CDS.1125_mRNA, bin79.fa_assembly.RAST.CDS.1125, bin79.fa_assembly.RAST.CDS.1674, bin79.fa_assembly.RAST.CDS.1674_mRNA, bin79.fa_assembly.RAST.CDS.119, bin79.fa_assembly.RAST.CDS.119_mRNA, bin79.fa_assembly.RAST.CDS.1742_mRNA, bin79.fa_assembly.RAST.CDS.1779, bin79.fa_assembly.RAST.CDS.1779_mRNA, bin79.fa_assembly.RAST.CDS.1742, bin79.fa_assembly.RAST.CDS.741, bin79.fa_assembly.RAST.CDS.741_mRNA, bin79.fa_assembly.RAST.CDS.1528_mRNA, bin79.fa_assembly.RAST.CDS.1528, bin79.fa_assembly.RAST.CDS.375, bin79.fa_assembly.RAST.CDS.375_mRNA